AGORA2 Parabacteroides goldsteinii ERR2230163: Alanine and aspartate metabolism
Organism: Parabacteroides goldsteinii ERR2230163
8 reactions and 13 genes.
Reactions are grouped by the subsystem they have in other AGORA2 strains.

reaction | equation | compartment | EC | gene rule | PMID
Alanine dehydrogenase (EC 1.4.1.1) | L-alanine + H2O + NAD+ <=> H+ + NADH + Ammonium + Pyruvate | cytoplasm | 1.4.1.1 | ERR2230163.contigs.RAST.CDS.1870 or ERR2230163.contigs.RAST.CDS.2310 | -
Alanine Racemase | L-alanine <=> D-alanine | cytoplasm | 5.1.1.1 | ERR2230163.contigs.RAST.CDS.440 | -
D-alanine--D-alanine ligase (EC 6.3.2.4) | 2 D-alanine + ATP => ADP + D-Alanyl-D-alanine + H+ + phosphate | cytoplasm | 6.3.2.4 | - | -
Argininosuccinate Synthase | L-aspartate + ATP + L-citrulline => AMP + N(omega)-(L-Arginino)succinate + H+ + Diphosphate | cytoplasm | 6.3.4.5 | ERR2230163.contigs.RAST.CDS.2706 | -
Argininosuccinate Lyase | N(omega)-(L-Arginino)succinate <=> L-arginine + Fumarate | cytoplasm | 4.3.2.1 | ERR2230163.contigs.RAST.CDS.3783 | -
Asparagine Synthase (Glutamine-Hydrolysing) | L-aspartate + ATP + L-glutamine + H2O => AMP + L-asparagine + L-glutamate + H+ + Diphosphate | cytoplasm | 6.3.5.4 | ERR2230163.contigs.RAST.CDS.1260 or ERR2230163.contigs.RAST.CDS.4324 | -
Aspartate Transaminase | 2-Oxoglutarate + L-aspartate <=> L-glutamate + Oxaloacetate | cytoplasm | 2.6.1.1 | ERR2230163.contigs.RAST.CDS.2732 or ERR2230163.contigs.RAST.CDS.4412 or ERR2230163.contigs.RAST.CDS.1614 or ERR2230163.contigs.RAST.CDS.251 | -
asparagine synthetase | L-aspartate + ATP + Ammonium => AMP + L-asparagine + H+ + Diphosphate | cytoplasm | 6.3.1.1 | ERR2230163.contigs.RAST.CDS.1249 or ERR2230163.contigs.RAST.CDS.3743 | -

Genes: ERR2230163.contigs.RAST.CDS.1870, ERR2230163.contigs.RAST.CDS.2310, ERR2230163.contigs.RAST.CDS.440, ERR2230163.contigs.RAST.CDS.3783, ERR2230163.contigs.RAST.CDS.2706, ERR2230163.contigs.RAST.CDS.1260, ERR2230163.contigs.RAST.CDS.4324, ERR2230163.contigs.RAST.CDS.1249, ERR2230163.contigs.RAST.CDS.3743, ERR2230163.contigs.RAST.CDS.2732, ERR2230163.contigs.RAST.CDS.4412, ERR2230163.contigs.RAST.CDS.1614, ERR2230163.contigs.RAST.CDS.251